MegaModel for ASV00410 from 2 GCFs (ModelSEED/ProjectNotebooks), a genome-scale metabolic model of an organism or community that the file does not name: subsystems with one or two reactions
The model file names no subsystems; reactions are grouped by the subsystem or pathway that their identifiers have in BiGG, VMH, KEGG or MetaCyc, so a group may be only a fragment of its pathway.

Benzoate degradation
- 2-Hydroxymuconate <=> 4-Oxalocrotonate in the cytosol. 4-oxalocrotonate tautomerase (EC 5.3.2.6), encoded by g.24438.CDS.1245.

Tyrosine metabolism
- 3,4-Dihydroxymandelaldehyde + H+ + NADH <=> 3,4-Dihydroxyphenylethyleneglycol + NAD+ in the cytosol. 3, 4-Dihydroxyphenylethyleneglycol:NAD+ Oxidoreductase (EC 1.1.1.1), encoded by g.24438.CDS.1945 or g.24438.CDS.958 or g.24438.CDS.1529.

Purine catabolism
- 5-amino-1-(5-phospho-D-ribosyl)imidazole-4-carboxylate + H+ => 5-amino-1-(5-phospho-D-ribosyl)imidazole + CO2 in the cytosol. 5aizc decarboxylase (EC 4.1.1.21), encoded by (g.24438.CDS.23 and (g.24438.CDS.714 or g.24438.CDS.374)) or g.24438.CDS.374 or g.24438.CDS.714 or g.24438.CDS.23.

Methane metabolism
- D-arabino-6-Phospho-hex-3-ulose <=> D-Fructose 6-phosphate in the cytosol. 6-phospho-3-hexuloisomerase (EC 5.3.1.27), encoded by g.24438.CDS.1633 or g.24438.CDS.932 or g.24438.CDS.1169.

Energy Production and Conversion
- H2O + Salicin 6-phosphate => beta-D-glucose 6-phosphate + 2-(Hydroxymethyl)phenol in the cytosol. Salicin 6 phosphate glucohydrolase (EC 3.2.1.86), encoded by g.24438.CDS.1272 or g.24438.CDS.1934 or g.24438.CDS.1805 or g.24438.CDS.35 or g.24438.CDS.1266 or g.24438.CDS.182 or g.24438.CDS.1934 or g.24438.CDS.1272 or g.24438.CDS.182 or g.24438.CDS.1266 or g.24438.CDS.1805 or g.24438.CDS.35.
- Thiamine diphosphate + H+ + Pyruvate => Hydroxy ethyl Thiamin diphosphate + CO2 in the cytosol. pyruvatethiamin diphosphate acetaldehydetransferase (EC 2.2.1.6), encoded by 1127131.3.peg.1046.

Carbohydrate Metabolism
- (S)-2-Acetolactate + H+ => (R)-Acetoin + CO2 in the cytosol. acetolactate decarboxylase (EC 4.1.1.5), encoded by g.24438.CDS.1479.

Stickland Reaction
- 2-Oxoglutarate + D-alanine <=> D-Glutamate + Pyruvate in the cytosol. D-alanine transaminase (EC 2.6.1.21), encoded by g.24438.CDS.522.

Glycine, serine, alanine, and threonine metabolism
- L-aspartate + ATP => 4-Phospho-L-aspartate + ADP in the cytosol. aspartate kinase, irreversible, encoded by 1127131.3.847.peg.
- 3-Phospho-D-glycerate + NAD+ <=> 3-phosphonatooxypyruvate(3-) + H+ + NADH in the cytosol. 3-Phospho-D-glycerateNAD+ 2-oxidoreductase (EC 1.1.1.95), encoded by 1127131.3.708.peg.

Respiration
- ADP [cytosol] + 4 H+ [extracellular space] + phosphate [cytosol] => ATP [cytosol] + H2O [cytosol] + 3 H+ [cytosol]. ATP synthase (four protons for one ATP) (EC 3.6.3.14), encoded by 1127131.3.peg.377 and 1127131.3.peg.378 and 1127131.3.peg.379 and 1127131.3.peg.380 and 1127131.3.peg.381 and 1127131.3.peg.382 and 1127131.3.peg.383 and 1127131.3.peg.384.

Biotin metabolism
- Holocarboxylase (biotin covalent bound to Lys residue of apoC) + ATP + Bicarbonate => ADP + Carboxybiotin-carboxyl-carrier protein + H+ + phosphate in the cytosol. biotin-carboxyl-carrier-protein:carbon-dioxide ligase (ADP-forming), encoded by (g.24438.CDS.141 or g.24438.CDS.1812) and (g.24438.CDS.1885 or g.24438.CDS.158) and g.24438.CDS.145 and unknown gene.
- Biocytin + H2O => Biotin + L-lysine in the cytosol. Biotinidase (Biotin) (EC 3.5.1.12), encoded by g.24438.CDS.854.

Nitrogen metabolism
- ATP + CO2 + Ammonium <=> ADP + Carbamoyl phosphate + 2 H+ in the cytosol. Carbamate kinase (EC 2.7.2.2), encoded by g.24438.CDS.398.

Transport, Inner Membrane
- cellobiose [extracellular space] + Phosphoenolpyruvate [cytosol] => 6-Phospho-beta-D-glucosyl-(1,4)-D-glucose [cytosol] + Pyruvate [cytosol]. cellobiose transport via PEPPyr PTS, encoded by (g.24438.CDS.1778 and (g.24438.CDS.1897 or g.24438.CDS.1082)) or g.24438.CDS.644 or g.24438.CDS.1876.

Other Amino Acid Metabolism
- Choline + NAD+ => betaine aldehyde + H+ + NADH in the cytosol. choline dehydrogenase (EC 1.1.1.-, 1.1.1.1), encoded by g.24438.CDS.1529 or g.24438.CDS.958 or g.24438.CDS.1945.

Redox Metabolism
- 2 H+ [cytosol] + Menaquinol 8 [cytosol] + 0.5 O2 [cytosol] => H2O [cytosol] + 2 H+ [extracellular space] + Menaquinone 8 [cytosol]. cytochrome oxidase bd (menaquinol-8: 2 protons) (EC 1.10.3.12), encoded by 1127131.3.710_17.peg or 1127131.3.711_19.peg.

Pyrimidine catabolism
- dCMP + H2O + H+ => dUMP + Ammonium in the cytosol. dCMP deaminase irreversible, encoded by g.24438.CDS.1157.
- 5-Methylcytosine + H2O + H+ => Thymine + Ammonium in the cytosol. 5-Methylcytosine aminohydrolase (EC 3.5.4.1), encoded by g.24438.CDS.933.

Vitamins and Cofactor Biosynthesis
- O-Succinylbenzoyl-CoA + H+ => 1,4-Dihydroxy-2-naphthoyl-CoA + H2O in the cytosol. 1,4-dihydroxy-2-naphthoyl-CoA synthase, encoded by 1127131.3.peg.112.

Riboflavin metabolism
- GTP + 3 H2O => 2,5-Diamino-6-hydroxy-4-(5-phosphoribosylamino)-pyrimidine + Formate + 2 H+ + Diphosphate in the cytosol. GTP cyclohydrolase II (EC 3.5.4.25), encoded by 1127131.3.1956_7.peg.
- 2,5-Diamino-6-hydroxy-4-(5-phosphoribosylamino)-pyrimidine + H2O + H+ => 5-Amino-6-(5-phosphoribosylamino)uracil + Ammonium in the cytosol. diaminohydroxyphosphoribosylaminopyrimidine deaminase (EC 3.5.4.26), encoded by g.24438.CDS.1177 and g.24438.CDS.1177.

Drug metabolism
- 5-Fluorocytosine + H2O + H+ => 5-Fluorouracil + Ammonium in the cytosol. Cytosine Deaminase (5-Fluorocytosine), encoded by 1127131.3.699.peg.

Histidine metabolism
- N-Formimidoyl-L-glutamate + H2O + H+ => Formamide + L-glutamate in the cytosol. formimidoylglutamase (EC 3.5.3.8), encoded by g.24438.CDS.221.
- ATP + alpha-D-Ribose 5-phosphate <=> AMP + H+ + 5-Phospho-alpha-D-ribose 1-diphosphate in the cytosol. Phosphoribosylpyrophosphate Synthetase (EC 2.7.6.1), encoded by g.24438.CDS.1477 or g.24438.CDS.737.

Cholesterol metabolism
- Farnesyl diphosphate + Isopentenyl diphosphate => 2-trans,6-trans,10-trans-geranylgeranyl diphosphate(3-) + Diphosphate in the cytosol. Farnesyltranstransferase (EC 2.5.1.29), encoded by g.24438.CDS.1612 or g.24438.CDS.378.
- CoA + H+ + Hydroxymethylglutaryl-CoA <=> Acetoacetyl-CoA + Acetyl-CoA + H2O in the cytosol. Hydroxymethylglutaryl CoA synthase (EC 2.3.3.10), encoded by g.24438.CDS.1204.

N-Glycan biosynthesis
- Farnesyl diphosphate + Isopentenyl diphosphate => trans,trans,cis-Geranylgeranyl diphosphate + Diphosphate in the cytosol. Farnesyltranstransferase (Trans, Trans, Cis-Geranylgeranyl Diphosphate-Generating) (EC 2.5.1.-), encoded by g.24438.CDS.1487.

Teichoic acid biosynthesis
- CTP + Glycerol 3-phosphate + H+ => CDPglycerol + Diphosphate in the cytosol. glycerol-3-phosphate cytidylyltransferase (EC 2.7.7.39), no gene assigned.
- all-trans-Hexaprenyl diphosphate + Isopentenyl diphosphate => all-trans-Heptaprenyl diphosphate + Diphosphate in the cytosol. trans-hexaprenyltranstransferase (EC 2.5.1.30), encoded by g.24438.CDS.1612 or (g.24438.CDS.378 and unknown gene).

Heparan sulfate degradation
- Lactulose + H2O => D-Galactose + D-Fructose in the cytosol. B-galactosidase (Lactulose), encoded by 1127131.3.152_14.peg or 1127131.3.153_13.peg.

Purine synthesis
- ATP + Glycine + 5-Phospho-beta-D-ribosylamine => ADP + N1-(5-Phospho-D-ribosyl)glycinamide + H+ + phosphate in the cytosol. phosphoribosylglycinamide synthetase (EC 6.3.4.13), encoded by 1127131.3.759.peg.
- N1-(5-Phospho-D-ribosyl)glycinamide + 10-Formyltetrahydrofolate => N2-Formyl-N1-(5-phospho-D-ribosyl)glycinamide + H+ + 5,6,7,8-Tetrahydrofolate in the cytosol. phosphoribosylglycinamide formyltransferase, irreversible (EC 2.1.2.2), encoded by 1127131.3.757_3.peg.

One carbon pool by folate
- S-Aminomethyldihydrolipoylprotein + 5,6,7,8-Tetrahydrofolate => Dihydrolipolprotein + 5,10-Methylenetetrahydrofolate + Ammonium in the cytosol. glycine cleavage complex (EC 2.1.2.10), encoded by g.24438.CDS.850.

Glutathione metabolism
- L-cysteinylglycine + L-glutamate => Reduced glutathione + H2O in the cytosol. Gamma-glutamyltransferase (EC 2.3.2.2), no gene assigned.
- 2 Reduced glutathione + NADP+ <=> Oxidized glutathione + H+ + NADPH in the cytosol. glutathione disulfide reductase (EC 1.8.1.7), encoded by g.24438.CDS.42.

Glycine and Serine Metabolism
- L-serine + 5,6,7,8-Tetrahydrofolate <=> Glycine + H2O + 5,10-Methylenetetrahydrofolate in the cytosol. Glycine Hydroxymethyltransferase, Reversible (EC 2.1.2.1), encoded by 1127131.3.388.peg.

Glutamate metabolism
- ATP + L-glutamate + Ammonium => ADP + L-glutamine + H+ + phosphate in the cytosol. Glutamine Synthetase (EC 6.3.1.2), encoded by 1127131.3.1320_18.peg.

Peptidoglycan biosynthesis
- Undecaprenyl-diphospho-N-acetylmuramoyl-(N-acetylglucosamine)-L-ala-D-glu-meso-2,6-diaminopimeloyl-D-ala-D-ala + ATP + Ammonium => Undecaprenyl-diphospho-N-acetylmuramoyl-(N-acetylglucosamine)-L-alanyl-D-glutaminyl-meso-2,6-diaminopimeloyl-D-alanyl-D-alanine + ADP + H+ + phosphate in the cytosol. glutamine synthetase (uaagmda) (EC 6.3.1.2), encoded by g.24438.CDS.1697.

Alternate Carbon and Nitrogen source, Dipeptide Metabolism
- Glycylphenylalanine + H2O <=> L-phenylalanine + Glycine in the cytosol. Hydrolysis of Glycylphenylalanine (EC 3.4.11.2), encoded by g.24438.CDS.1406 or g.24438.CDS.1391 or g.24438.CDS.1473.

Amino acids and related molecules
- 3-hydroxy-2-methylpropanoate + NAD+ => 2-methyl-3-oxopropanoate + H+ + NADH in the cytosol. 3 hydroxyisobutyrate dehydrogenase (EC 1.1.1.31), encoded by g.24438.CDS.173.

Selenoamino acid metabolism
- selenomethionine + H2O <=> Methaneselenol + 2-Oxobutanoate + Ammonium in the cytosol. Cystathionine Gamma-Lyase (EC 4.4.1.1), encoded by 1127131.3.1110.peg.

Valine, leucine, and isoleucine metabolism
- L-isoleucine + 2-Oxoglutarate <=> 3-methyl-2-oxopentanoate + L-glutamate in the cytosol. Isoleucine Transaminase (EC 2.6.1.42), no gene assigned.
- 2-Oxoglutarate + L-leucine <=> 4-methyl-2-oxopentanoate + L-glutamate in the cytosol. Leucine Transaminase (EC 2.6.1.42, 2.6.1.6, 2.6.1.67), no gene assigned.

Lipopolysaccharide Biosynthesis / Recycling
- 3-Deoxy-D-manno-2-octulosonate + CTP => CMP-3-deoxy-D-manno-octulosonate + Diphosphate in the cytosol. 3-deoxy-manno-octulosonate cytidylyltransferase (EC 2.7.7.38), encoded by g.24438.CDS.1129.

Phenylalanine metabolism
- L-Arogenate + Oxaloacetate <=> Prephenate + L-aspartate in the cytosol. L-arogenate:2-oxoglutarate aminotransferase (EC 2.6.1.57), encoded by 1127131.3.1187_21.peg or 1127131.3.840_21.peg.

Anaplerotic Reactions
- L-malate + NAD+ => CO2 + NADH + Pyruvate in the cytosol. malic enzyme (NAD) (EC 1.1.1.38), encoded by g.24438.CDS.617.
- H2O + Diphosphate => H+ + 2 phosphate in the cytosol. Inorganic Diphosphatase (EC 3.6.1.1), encoded by g.24438.CDS.359.

Inositol phosphate metabolism
- 1D-myo-inositol 3-phosphate(2-) + H2O => myo-inositol + phosphate in the cytosol. Myo-Inositol 3-Phosphatase (EC 3.1.3.25), encoded by g.24438.CDS.1033.
- 1D-myo-inositol 4-phosphate(2-) + H2O => myo-inositol + phosphate in the cytosol. Myo-Inositol 4-Phosphatase (EC 3.1.3.25), encoded by g.24438.CDS.1033.

Nucleotides and nucleic acids
- dTTP + NAD+ => dTDP + H+ + NADP+ in the cytosol. NAD kinase (dTTP) (EC 2.7.1.23), encoded by g.24438.CDS.886.

Nicotinate and nicotinamide metabolism
- Nicotinate + H+ + 5-Phospho-alpha-D-ribose 1-diphosphate => Nicotinate D-ribonucleotide + Diphosphate in the cytosol. NAPRTase (EC 2.4.2.11), encoded by g.24438.CDS.34.

Sphingolipid metabolism
- GT1b + H2O => N-acetylneuraminate + GD1b in the cytosol. Sialidase, Cytosol (Neu2), encoded by g.24438.CDS.1544.

NAD Metabolism
- ADP + H+ + NMN => N-Ribosylnicotinamide + ATP in the cytosol. NMN phosphatase (EC 3.1.3.2), encoded by g.24438.CDS.807.

Citric Acid Cycle
- ITP(3-) + Oxaloacetate => CO2 + IDP(3-) + Phosphoenolpyruvate in the cytosol. ITP oxaloacetate carboxy lyase adding ITP phosphoenolpyruvate forming, irreversible, encoded by g.24438.CDS.1428.

Amino Acid Metabolism
- N(2)-acetyl-L-ornithine + L-glutamate <=> N-acetyl-L-glutamate(2-) + Ornithine in the cytosol. ornithine transacetylase (EC 2.3.1.35), encoded by 1127131.3.447_17.peg.

CoA Biosynthesis
- D-4-Phosphopantothenate + ATP + L-cysteine => N-((R)-4-Phosphopantothenoyl)-L-cysteine + AMP + H+ + Diphosphate in the cytosol. Phosphopantothenate-Cysteine Ligase (EC 6.3.2.-, 6.3.2.5), encoded by 1127131.3.peg.1874.

Raffinose Metabolism
- Raffinose + H2O => Melibiose + D-Fructose in the cytosol. raffinose hydrolyzing enzyme (EC 3.2.1.26), encoded by g.24438.CDS.1314.

VITAMIN A METABOLISM
- All-trans-Retinol + NAD+ <=> All-trans-Retinal + H+ + NADH in the cytosol. Retinol Dehydrogenase (All-Trans) (EC 1.1.1.1, 1.1.1.105), encoded by g.24438.CDS.1945 or g.24438.CDS.958 or g.24438.CDS.1529.

PEP-dependent transporter
- Phosphoenolpyruvate [cytosol] + D-glucitol [extracellular space] => D-Sorbitol 6-phosphate [cytosol] + Pyruvate [cytosol]. D sorbitol transport via PEPPyr PTS, encoded by unknown gene and g.24438.CDS.861 and unknown genes and g.24438.CDS.171.

Cofactor and Prosthetic Group Metabolism
- Hydrogen peroxide + Reduced thioredoxin => 2 H2O + Oxidized thioredoxin in the cytosol. hydrogen peroxide reductase (thioredoxin) (EC 1.11.1.7), encoded by g.24438.CDS.1947.

Thiamine metabolism
- ATP + Thiamin => AMP + H+ + Thiamine diphosphate in the cytosol. Thiamin Pyrophosphokinase (Ec 2.7.6.2), encoded by g.24438.CDS.1130.
- H2O + Thiamin => 4-Amino-5-hydroxymethyl-2-methylpyrimidine + 4-Methyl-5-(2-hydroxyethyl)-thiazole + H+ in the cytosol. thiaminase (EC 3.5.99.2), encoded by g.24438.CDS.589 or g.24438.CDS.1127 or g.24438.CDS.625.

Cofactor biosynthesis: Thiamine (B1)
- 4-Methyl-5-[2-(phosphonooxy)ethyl]-1,3-thiazole-2-carboxylate + 2-Methyl-4-amino-5-hydroxymethylpyrimidine diphosphate + 2 H+ <=> CO2 + Diphosphate + Thiamin monophosphate in the cytosol. Thiamine-phosphate diphosphorylase, encoded by 1127131.3.1531_5.peg or 1127131.3.1925_5.peg.

Sulfur metabolism
- H+ + NADPH + Oxidized thioredoxin <=> NADP+ + Reduced thioredoxin in the cytosol. Thioredoxin reductase (EC 1.8.1.9), encoded by g.24438.CDS.354 or g.24438.CDS.515.

Aminosugars metabolism
- UDP-N-acetyl-alpha-D-glucosamine(2-) <=> UDP-N-acetyl-D-galactosamine(2-) in the cytosol. UDP-N-Acetylglucosamine 4-Epimerase (EC 5.1.3.7), encoded by g.24438.CDS.2049 or g.24438.CDS.425.

Ubiquinone Biosynthesis
- 2-Octaprenyl-6-methoxy-1,4-benzoquinone + S-Adenosyl-L-methionine => 2-Octaprenyl-3-methyl-6-methoxy-1,4-benzoquinone + S-Adenosyl-L-homocysteine + H+ in the cytosol. URFGTT (EC 2.1.1.-), encoded by 1127131.3.115_13.peg.

Pyrimidine metabolism
- ITP(3-) + Uridine => H+ + IDP(3-) + UMP in the cytosol. uridine kinase (ITP:Uridine) (EC 2.7.1.48), encoded by g.24438.CDS.1638.

CoA Catabolism
- N-[(R)-pantothenoyl]-L-cysteinate + ATP <=> N-((R)-4-Phosphopantothenoyl)-L-cysteine + ADP + H+ in the cytosol. ATP:Pantothenate 4-Phosphotransferase (EC 2.7.1.33), encoded by g.24438.CDS.1354.

Bile acid synthesis
- 5beta-cholestane-3alpha,7alpha,26-triol + NAD+ <=> 3alpha,7alpha-dihydroxy-5beta-cholestan-26-al + H+ + NADH in the cytosol. Alcohol Dehydrogenase Bile Acid Biosynthesis, encoded by g.24438.CDS.1529 or g.24438.CDS.958 or g.24438.CDS.1945.